One subsystem of 892_or_mb1_mdr_rdr_dp_mb2_lib_bz_fix (JorgeAEP/JorgeEspejel_MasterThesis), a genome-scale metabolic model of an organism or community that the file does not name: 5 reactions and 4 genes.
The model file names no subsystems; reactions are grouped by the subsystem or pathway that their identifiers have in BiGG, VMH, KEGG or MetaCyc, so a group may be only a fragment of its pathway.

reaction | equation | compartment | EC | gene rule | PMID
Acetate CoA ligase AMP-forming | Acetate + ATP -> Acetyl adenylate + Diphosphate | cytosol | - | OIDAAP_04700 | -
Acetyl adenylate CoA ligase AMP-forming | CoA + Acetyl adenylate <-> Acetyl-CoA + AMP | cytosol | - | OIDAAP_04700 | -
Catechol oxygen 2 3-oxidoreductasedecyclizing | Catechol + O2 -> 2-Hydroxymuconate semialdehyde | cytosol | - | OIDAAP_03457 | -
Aldose 1-epimerase | Alpha D-glucose <-> D-Glucose | cytosol | 5.1.3.3 | OIDAAP_02112 | -
Tagatose-6-phosphate kinase | ATP + D-Tagatose 6-phosphate -> ADP + D-Tagatose 1,6-biphosphate + H+ | cytosol | - | OIDAAP_03270 | -

Subsystem: Carbohydrate Metabolism